Path2Models BMID000000142516: Tetracycline biosynthesis
Organism: Thermus thermophilus JL-18
1 reaction and 4 genes.
The model assigns no subsystems; reactions are grouped by the KEGG pathway of their KEGG reaction, so a group may be only a fragment of its pathway. Arrows are two-way because the pipeline did not curate directions.

1. Acetyl-CoA:carbon-dioxide ligase (ADP-forming) (MNXR358_i), EC 6.4.1.2
   H(+) + malonyl-CoA(5-) + ADP + phosphate ⇌ acetyl-CoA(4-) + ATP + bicarbonate  (intracellular)
   Genes: TtJL18_0276 or TtJL18_0277 or TtJL18_0936 or TtJL18_0937
   KEGG R00742